Aggregatibacter aphrophilus NJ8700 (cgj-tang/MAMBO_MCMC_run): Histidine metabolism
Organism: Aggregatibacter aphrophilus NJ8700
13 reactions and 12 genes.
The model file names no subsystems; reactions are grouped by the subsystem or pathway that their identifiers have in BiGG, VMH, KEGG or MetaCyc, so a group may be only a fragment of its pathway.

1. formimidoylglutamase (FGLU), EC 3.5.3.8
   N-Formimidoyl-L-glutamate + Water + proton -> Formamide + L-glutamate(1-)  (cytosol)
   Genes: g.2675.peg.643

2. histidinol-phosphatase (HISTP), EC 3.1.3.15
   Water + L-Histidinol phosphate -> L-Histidinol + hydrogenphosphate  (cytosol)
   Genes: 634176.4.peg.1660

3. histidinol dehydrogenase (HISTD), EC 1.1.1.23
   Water + L-Histidinol + 2 Nicotinamide adenine dinucleotide -> 3 proton + L-histidine + 2 Nicotinamide adenine dinucleotide - reduced  (cytosol)
   Genes: 634176.4.peg.1653 or 634176.4.peg.1662

4. histidine decarboxylase (HISDC), EC 4.1.1.28
   proton + L-histidine -> carbon dioxide + histamium  (cytosol)
   Genes: g.2675.peg.2158

5. L-histidinol:NAD+ oxidoreductase (HISTDOX)
   L-Histidinol + Nicotinamide adenine dinucleotide <-> proton + L-Histidinal + Nicotinamide adenine dinucleotide - reduced  (cytosol)
   Genes: g.2675.peg.332 or g.2675.peg.332

6. L-histidinal:NAD+ oxidoreductase (HISTLOX)
   Water + L-Histidinal + Nicotinamide adenine dinucleotide -> 2 proton + L-histidine + Nicotinamide adenine dinucleotide - reduced  (cytosol)
   Genes: g.2675.peg.332 or g.2675.peg.332

7. phosphoribosylpyrophosphate synthetase (PRPPS), EC 2.7.6.1
   ATP + alpha-D-Ribose 5-phosphate <-> AMP + proton + 5-Phospho-alpha-D-ribose 1-diphosphate  (cytosol)
   Genes: g.2675.peg.1352

8. ATP phosphoribosyltransferase (ATPPRT), EC 2.4.2.17
   ATP + 5-Phospho-alpha-D-ribose 1-diphosphate -> Diphosphate + 1-(5-Phosphoribosyl)-ATP  (cytosol)
   Genes: 634176.4.peg.1656 or 634176.4.peg.1663

9. phosphoribosyl-ATP pyrophosphatase (PRATPP), EC 3.6.1.31
   Water + 1-(5-Phosphoribosyl)-ATP -> proton + Diphosphate + 1-(5-Phosphoribosyl)-AMP  (cytosol)
   Genes: g.2675.peg.990 and g.2675.peg.990

10. phosphoribosyl-AMP cyclohydrolase (PRAMPC), EC 3.5.4.19
   Water + 1-(5-Phosphoribosyl)-AMP -> 1-(5-Phosphoribosyl)-5-[(5-phosphoribosylamino)methylideneamino]imidazole-4-carboxamide  (cytosol)
   Genes: g.2675.peg.990 and g.2675.peg.990

11. 1-(5-phosphoribosyl)-5-[(5-phosphoribosylamino)methylideneamino)imidazole-4-carboxamide isomerase (PRMICI), EC 5.3.1.16
   1-(5-Phosphoribosyl)-5-[(5-phosphoribosylamino)methylideneamino]imidazole-4-carboxamide <-> 5-[(5-phospho-1-deoxyribulos-1-ylamino)methylideneamino]-1-(5-phosphoribosyl)imidazole-4-carboxamide  (cytosol)
   Genes: g.2675.peg.102

12. Imidazole-glycerol-3-phosphate synthase (IG3PS), EC 2.4.2.-
   L-glutamine + 5-[(5-phospho-1-deoxyribulos-1-ylamino)methylideneamino]-1-(5-phosphoribosyl)imidazole-4-carboxamide -> 5-Amino-1-(5-Phospho-D-ribosyl)imidazole-4-carboxamide + D-erythro-1-(Imidazol-4-yl)glycerol 3-phosphate + L-glutamate(1-) + proton  (cytosol)
   Genes: 634176.4.peg.1658

13. imidazoleglycerol-phosphate dehydratase (IGPDH), EC 4.2.1.19
   D-erythro-1-(Imidazol-4-yl)glycerol 3-phosphate -> Water + 3-(Imidazol-4-yl)-2-oxopropyl phosphate  (cytosol)
   Genes: 634176.4.peg.1660

Genes: 634176.4.peg.1656, 634176.4.peg.1663, g.2675.peg.643, g.2675.peg.2158, 634176.4.peg.1653, 634176.4.peg.1662, g.2675.peg.332, 634176.4.peg.1660, 634176.4.peg.1658, g.2675.peg.990, g.2675.peg.102, g.2675.peg.1352